Organism: Homo sapiens
Type: enzyme
Location: Membrane; Multi-pass membrane protein (Potential)
General function: Involved in phosphatidylinositol N-acetylglucosaminyltransferase activity
Specific function: Part of the complex catalyzing the transfer of N-acetylglucosamine from UDP-N-acetylglucosamine to phosphatidylinositol, the first step of GPI biosynthesis.
Domains: Gpi1 (PF05024)

## Reactions
Uridine diphosphate-N-acetylglucosamine + 1-phosphatidyl-1D-myo-inositol = Uridine 5'-diphosphate + 6-(N-acetyl-alpha-D-glucosaminyl)-1-phosphatidyl-1D-myo-inositol (experimental data)

## Pathways
Glycosylphosphatidylinositol (GPI)-anchor biosynthesis (map00563); glycosylphosphatidylinositol-anchor biosynthesis

## Associated metabolites
Phosphatidylinositol-3,4,5-trisphosphate; PI(16:0/16:0); PI(16:0/16:1(9Z)); PI(16:0/16:2(9Z,12Z)); PI(16:0/18:0); PI(16:0/18:1(11Z)); PI(16:0/18:1(9Z)); PI(16:0/18:2(9Z,12Z)); PI(16:0/20:0); PI(16:0/20:2(11Z,14Z)); PI(16:0/20:3(5Z,8Z,11Z)); PI(16:0/20:3(8Z,11Z,14Z)); PI(16:0/20:4(5Z,8Z,11Z,14Z)); PI(16:0/20:4(8Z,11Z,14Z,17Z)); PI(16:0/22:2(13Z,16Z)); PI(16:0/22:3(10Z,13Z,16Z)); PI(16:0/22:4(10Z,13Z,16Z,19Z)); PI(16:0/22:4(7Z,10Z,13Z,16Z)); PI(16:0/22:5(4Z,7Z,10Z,13Z,16Z)); PI(16:0/22:5(7Z,10Z,13Z,16Z,19Z)); PI(16:1(9Z)/16:0); PI(16:1(9Z)/16:1(9Z)); PI(16:1(9Z)/18:0); PI(16:1(9Z)/18:1(11Z)); PI(16:1(9Z)/18:1(9Z)); PI(16:2(9Z,12Z)/16:0); PI(16:2(9Z,12Z)/18:0); PI(16:2(9Z,12Z)/22:3(10Z,13Z,16Z)); PI(18:0/16:0); PI(18:0/16:1(9Z)); PI(18:0/16:2(9Z,12Z)); PI(18:0/18:0); PI(18:0/18:2(9Z,12Z)); PI(18:0/18:3(6Z,9Z,12Z)); PI(18:0/18:3(9Z,12Z,15Z)); PI(18:0/20:2(11Z,14Z)); PI(18:0/20:3(5Z,8Z,11Z)); PI(18:0/20:3(8Z,11Z,14Z)); PI(18:0/20:4(5Z,8Z,11Z,14Z)); PI(18:0/20:4(8Z,11Z,14Z,17Z)); PI(18:0/22:4(10Z,13Z,16Z,19Z)); PI(18:0/22:4(7Z,10Z,13Z,16Z)); PI(18:0/22:5(4Z,7Z,10Z,13Z,16Z)); PI(18:0/22:5(7Z,10Z,13Z,16Z,19Z)); PI(18:0/22:6(4Z,7Z,10Z,13Z,16Z,19Z)); PI(18:1(11Z)/16:0); PI(18:1(11Z)/16:1(9Z)); PI(18:1(11Z)/18:1(11Z)); PI(18:1(11Z)/18:1(9Z)); PI(18:1(11Z)/18:2(9Z,12Z)); PI(18:1(11Z)/18:3(6Z,9Z,12Z)); PI(18:1(11Z)/18:3(9Z,12Z,15Z)); PI(18:1(11Z)/20:1(11Z)); PI(18:1(11Z)/20:3(5Z,8Z,11Z)); PI(18:1(11Z)/20:3(8Z,11Z,14Z)); PI(18:1(11Z)/20:4(5Z,8Z,11Z,14Z)); PI(18:1(11Z)/20:4(8Z,11Z,14Z,17Z)); PI(18:1(9Z)/16:0); PI(18:1(9Z)/16:1(9Z)); PI(18:1(9Z)/18:1(11Z)); PI(18:1(9Z)/18:1(9Z)); PI(18:1(9Z)/18:2(9Z,12Z)); PI(18:1(9Z)/18:3(6Z,9Z,12Z)); PI(18:1(9Z)/18:3(9Z,12Z,15Z)); PI(18:1(9Z)/20:1(11Z)); PI(18:1(9Z)/20:3(5Z,8Z,11Z)); PI(18:1(9Z)/20:3(8Z,11Z,14Z)); PI(18:1(9Z)/20:4(5Z,8Z,11Z,14Z)); PI(18:1(9Z)/20:4(8Z,11Z,14Z,17Z)); PI(18:2(9Z,12Z)/16:0); PI(18:2(9Z,12Z)/18:0); PI(18:2(9Z,12Z)/18:1(11Z)); PI(18:2(9Z,12Z)/18:1(9Z)); PI(18:2(9Z,12Z)/18:2(9Z,12Z)); PI(18:2(9Z,12Z)/20:0); PI(18:2(9Z,12Z)/20:1(11Z)); PI(18:2(9Z,12Z)/20:2(11Z,14Z)); PI(18:2(9Z,12Z)/20:3(5Z,8Z,11Z)); PI(18:2(9Z,12Z)/20:3(8Z,11Z,14Z)); PI(18:2(9Z,12Z)/22:2(13Z,16Z)); PI(18:2(9Z,12Z)/22:3(10Z,13Z,16Z)); PI(18:3(6Z,9Z,12Z)/18:0); PI(18:3(6Z,9Z,12Z)/18:1(11Z)); PI(18:3(6Z,9Z,12Z)/18:1(9Z)); PI(18:3(6Z,9Z,12Z)/22:3(10Z,13Z,16Z)); PI(18:3(9Z,12Z,15Z)/18:0); PI(18:3(9Z,12Z,15Z)/18:1(11Z)); PI(18:3(9Z,12Z,15Z)/18:1(9Z)); PI(18:3(9Z,12Z,15Z)/22:3(10Z,13Z,16Z)); PI(20:0/16:0); PI(20:0/18:2(9Z,12Z)); PI(20:0/20:3(8Z,11Z,14Z)); PI(20:0/20:4(5Z,8Z,11Z,14Z)); PI(20:1(11Z)/18:1(11Z)); PI(20:1(11Z)/18:1(9Z)); PI(20:1(11Z)/18:2(9Z,12Z)); PI(20:1(11Z)/20:4(5Z,8Z,11Z,14Z)); PI(20:1(11Z)/20:4(8Z,11Z,14Z,17Z)); PI(20:2(11Z,14Z)/16:0); PI(20:2(11Z,14Z)/18:0); PI(20:2(11Z,14Z)/18:2(9Z,12Z)); PI(20:2(11Z,14Z)/20:2(11Z,14Z)); PI(20:3(5Z,8Z,11Z)/16:0); PI(20:3(5Z,8Z,11Z)/18:0); PI(20:3(5Z,8Z,11Z)/18:1(11Z)); PI(20:3(5Z,8Z,11Z)/18:1(9Z)); PI(20:3(5Z,8Z,11Z)/18:2(9Z,12Z)); PI(20:3(5Z,8Z,11Z)/20:3(5Z,8Z,11Z)); PI(20:3(5Z,8Z,11Z)/20:3(8Z,11Z,14Z)); PI(20:3(8Z,11Z,14Z)/16:0); PI(20:3(8Z,11Z,14Z)/18:0); PI(20:3(8Z,11Z,14Z)/18:1(11Z)); PI(20:3(8Z,11Z,14Z)/18:1(9Z)); PI(20:3(8Z,11Z,14Z)/18:2(9Z,12Z)); PI(20:3(8Z,11Z,14Z)/20:3(5Z,8Z,11Z)); PI(20:3(8Z,11Z,14Z)/20:3(8Z,11Z,14Z)); PI(20:4(5Z,8Z,11Z,14Z)/16:0); PI(20:4(5Z,8Z,11Z,14Z)/18:0); PI(20:4(5Z,8Z,11Z,14Z)/18:1(11Z)); PI(20:4(5Z,8Z,11Z,14Z)/18:1(9Z)); PI(20:4(5Z,8Z,11Z,14Z)/20:0); PI(20:4(5Z,8Z,11Z,14Z)/20:1(11Z)); PI(20:4(8Z,11Z,14Z,17Z)/16:0); PI(20:4(8Z,11Z,14Z,17Z)/18:0); PI(20:4(8Z,11Z,14Z,17Z)/18:1(11Z)); PI(20:4(8Z,11Z,14Z,17Z)/18:1(9Z)); PI(20:4(8Z,11Z,14Z,17Z)/20:0); PI(20:4(8Z,11Z,14Z,17Z)/20:1(11Z)); PI(22:2(13Z,16Z)/16:0); PI(22:2(13Z,16Z)/18:2(9Z,12Z)); PI(22:3(10Z,13Z,16Z)/16:0); PI(22:3(10Z,13Z,16Z)/16:2(9Z,12Z)); PI(22:3(10Z,13Z,16Z)/18:2(9Z,12Z)); PI(22:3(10Z,13Z,16Z)/18:3(6Z,9Z,12Z)); PI(22:3(10Z,13Z,16Z)/18:3(9Z,12Z,15Z)); PI(22:4(10Z,13Z,16Z,19Z)/16:0); PI(22:4(10Z,13Z,16Z,19Z)/18:0); PI(22:4(7Z,10Z,13Z,16Z)/16:0); PI(22:4(7Z,10Z,13Z,16Z)/18:0); PI(22:5(4Z,7Z,10Z,13Z,16Z)/16:0); PI(22:5(4Z,7Z,10Z,13Z,16Z)/18:0); PI(22:5(7Z,10Z,13Z,16Z,19Z)/16:0); PI(22:5(7Z,10Z,13Z,16Z,19Z)/18:0); PI(22:6(4Z,7Z,10Z,13Z,16Z,19Z)/18:0); PIP(16:0/22:4(10Z,13Z,16Z,19Z)); PIP(16:0/18:0); PIP(16:0/18:1(11Z)); PIP[3'](16:0/18:1(9Z)); PIP(16:0/18:2(9Z,12Z)); PIP(16:0/20:1(11Z)); PIP(16:0/20:2(11Z,14Z)); PIP(16:0/20:3(5Z,8Z,11Z)); PIP(16:0/20:3(8Z,11Z,14Z)); PIP(16:0/20:4(5Z,8Z,11Z,14Z)); PIP(16:0/20:4(8Z,11Z,14Z,17Z)); PIP(16:0/22:2(13Z,16Z)); PIP(16:0/22:4(7Z,10Z,13Z,16Z)); PIP(16:0/22:5(4Z,7Z,10Z,13Z,16Z)); PIP(16:0/22:5(7Z,10Z,13Z,16Z,19Z)); PIP(16:1(9Z)/16:1(9Z)); PIP(16:1(9Z)/18:0); PIP(16:1(9Z)/18:1(11Z)); PIP(16:1(9Z)/18:1(9Z)); PIP(16:2(9Z,12Z)/16:0); PIP(16:2(9Z,12Z)/18:0); PIP(16:2(9Z,12Z)/22:3(10Z,13Z,16Z)); PIP(18:0/16:0); PIP(18:0/16:1(9Z)); PIP(18:0/16:2(9Z,12Z)); PIP(18:0/18:1(11Z)); PIP(18:0/18:1(9Z)); PIP(18:0/18:2(9Z,12Z)); PIP(18:0/18:3(6Z,9Z,12Z)); PIP(18:0/18:3(9Z,12Z,15Z)); PIP(18:0/20:3(5Z,8Z,11Z)); PIP(18:0/20:3(8Z,11Z,14Z)); PIP(18:0/20:4(5Z,8Z,11Z,14Z)); PIP(18:0/20:4(8Z,11Z,14Z,17Z)); PIP(18:1(11Z)/16:0); PIP(18:1(11Z)/16:1(9Z)); PIP(18:1(11Z)/18:0); PIP(18:1(11Z)/18:1(11Z)); PIP(18:1(11Z)/18:1(9Z)); PIP(18:1(11Z)/18:2(9Z,12Z)); PIP(18:1(11Z)/18:3(6Z,9Z,12Z)); PIP(18:1(11Z)/20:3(5Z,8Z,11Z)); PIP(18:1(11Z)/20:3(8Z,11Z,14Z)); PIP(18:1(11Z)/20:4(5Z,8Z,11Z,14Z)); PIP(18:1(11Z)/20:4(8Z,11Z,14Z,17Z)); PIP(18:1(15Z)/20:1(11Z)); PIP(18:1(9Z)/16:0); PIP(18:1(9Z)/16:1(9Z)); PIP(18:1(9Z)/18:0); PIP(18:1(9Z)/18:1(11Z)); PIP(18:1(9Z)/18:1(9Z)); PIP(18:1(9Z)/18:2(9Z,12Z)); PIP(18:1(9Z)/20:1(11Z)); PIP(18:1(9Z)/20:3(5Z,8Z,11Z)); PIP(18:1(9Z)/20:3(8Z,11Z,14Z)); PIP(18:1(9Z)/20:4(5Z,8Z,11Z,14Z)); PIP(18:1(9Z)/20:4(8Z,11Z,14Z,17Z)); PIP(18:1(9Z)/18:3(6Z,9Z,12Z)); PIP(18:2(9Z,12Z)/16:0); PIP(18:2(9Z,12Z)/18:0); PIP(18:2(9Z,12Z)/18:1(11Z)); PIP(18:2(9Z,12Z)/18:1(9Z)); PIP(18:2(9Z,12Z)/18:2(9Z,12Z)); PIP(18:2(9Z,12Z)/20:0); PIP(18:2(9Z,12Z)/20:1(11Z)); PIP(18:2(9Z,12Z)/20:2(11Z,14Z)); PIP(18:2(9Z,12Z)/20:3(5Z,8Z,11Z)); PIP(18:2(9Z,12Z)/20:3(8Z,11Z,14Z)); PIP(18:3(6Z,9Z,12Z)/18:0); PIP(18:3(6Z,9Z,12Z)/18:1(11Z)); PIP(18:3(6Z,9Z,12Z)/18:1(9Z)); PIP(18:3(9Z,12Z,15Z)/18:0); PIP(20:0/18:2(9Z,12Z)); PIP(20:1(11Z)/16:0); PIP(20:1(11Z)/18:1(11Z)); PIP(20:1(11Z)/18:1(9Z)); PIP(20:1(11Z)/18:2(9Z,12Z)); PIP(20:2(11Z,14Z)/18:0); PIP(20:2(11Z,14Z)/16:0); PIP(20:2(11Z,14Z)/18:2(9Z,12Z)); PIP(20:3(5Z,8Z,11Z)/16:0); PIP(20:3(5Z,8Z,11Z)/18:0); PIP(20:3(5Z,8Z,11Z)/18:1(11Z)); PIP(20:3(5Z,8Z,11Z)/18:1(9Z)); PIP(20:3(5Z,8Z,11Z)/18:2(9Z,12Z)); PIP(20:3(8Z,11Z,14Z)/16:0); PIP(20:3(8Z,11Z,14Z)/18:0); PIP(20:3(8Z,11Z,14Z)/18:1(11Z)); PIP(20:3(8Z,11Z,14Z)/18:1(9Z)); PIP(20:3(8Z,11Z,14Z)/18:2(9Z,12Z)); PIP(20:4(5Z,8Z,11Z,14Z)/16:0); PIP(20:4(5Z,8Z,11Z,14Z)/18:0); PIP(20:4(5Z,8Z,11Z,14Z)/18:1(11Z)); PIP(20:4(5Z,8Z,11Z,14Z)/18:1(9Z)); PIP(20:4(8Z,11Z,14Z,17Z)/16:0); PIP(20:4(8Z,11Z,14Z,17Z)/18:0); PIP(20:4(8Z,11Z,14Z,17Z)/18:1(11Z)); PIP(20:4(8Z,11Z,14Z,17Z)/18:1(9Z)); PIP(22:2(13Z,16Z)/16:0); PIP(22:3(10Z,13Z,16Z)/16:2(9Z,12Z)); PIP(22:4(10Z,13Z,16Z,19Z)/16:0); PIP(22:4(7Z,10Z,13Z,16Z)/16:0); PIP(22:5(4Z,7Z,10Z,13Z,16Z)/16:0); PIP(22:5(7Z,10Z,13Z,16Z,19Z)/16:0); PIP2(16:0/16:0); PIP2(16:0/16:1(9Z)); PIP2(16:0/16:2(9Z,12Z)); PIP2(16:0/18:0); PIP2(16:0/18:1(11Z)); PIP2(16:0/18:1(9Z)); PIP2(16:0/18:2(9Z,12Z)); PIP2(16:0/20:1(11Z)); PIP2(16:0/20:2(11Z,14Z)); PIP2(16:0/20:3(5Z,8Z,11Z)); PIP2(16:0/20:3(8Z,11Z,14Z)); PIP2(16:0/20:4(5Z,8Z,11Z,14Z)); PIP2(16:0/20:4(8Z,11Z,14Z,17Z)); PIP2(16:0/22:2(13Z,16Z)); PIP2(16:0/22:3(10Z,13Z,16Z)); PIP2(16:0/22:4(10Z,13Z,16Z,19Z)); PIP2(16:0/22:4(7Z,10Z,13Z,16Z)); PIP2(16:0/22:5(4Z,7Z,10Z,13Z,16Z)); PIP2(16:0/22:5(7Z,10Z,13Z,16Z,19Z)); PIP2(16:1(9Z)/16:0); PIP2(16:1(9Z)/16:1(9Z)); PIP2(16:1(9Z)/18:0); PIP2(16:1(9Z)/18:1(11Z)); PIP2(16:1(9Z)/18:1(9Z)); PIP2(16:2(9Z,12Z)/16:0); PIP2(16:2(9Z,12Z)/18:0); PIP2(16:2(9Z,12Z)/22:3(10Z,13Z,16Z)); PIP2(18:0/16:0); PIP2(18:0/16:1(9Z)); PIP2(18:0/16:2(9Z,12Z)); PIP2(18:0/18:1(11Z)); PIP2(18:0/18:1(9Z)); PIP2(18:0/18:2(9Z,12Z)); PIP2(18:0/18:3(6Z,9Z,12Z)); PIP2(18:0/18:3(9Z,12Z,15Z)); PIP2(18:0/20:2(11Z,14Z)); PIP2(18:0/20:3(5Z,8Z,11Z)); PIP2(18:0/20:3(8Z,11Z,14Z)); PIP2(18:0/20:4(5Z,8Z,11Z,14Z)); PIP2(18:0/20:4(8Z,11Z,14Z,17Z)); PIP2(18:1(11Z)/16:0); PIP2(18:1(11Z)/16:1(9Z)); PIP2(18:1(11Z)/18:0); PIP2(18:1(11Z)/18:1(11Z)); PIP2(18:1(11Z)/18:1(9Z)); PIP2(18:1(11Z)/18:2(9Z,12Z)); PIP2(18:1(11Z)/18:3(6Z,9Z,12Z)); PIP2(18:1(11Z)/18:3(9Z,12Z,15Z)); PIP2(18:1(11Z)/20:1(11Z)); PIP2(18:1(11Z)/20:3(5Z,8Z,11Z)); PIP2(18:1(11Z)/20:3(8Z,11Z,14Z)); PIP2(18:1(11Z)/20:4(5Z,8Z,11Z,14Z)); PIP2(18:1(11Z)/20:4(8Z,11Z,14Z,17Z)); PIP2(18:1(9Z)/16:0); PIP2(18:1(9Z)/16:1(9Z)); PIP2(18:1(9Z)/18:0); PIP2(18:1(9Z)/18:1(11Z)); PIP2(18:1(9Z)/18:1(9Z)); PIP2(18:1(9Z)/18:2(9Z,12Z)); PIP2(18:1(9Z)/18:3(6Z,9Z,12Z)); PIP2(18:1(9Z)/18:3(9Z,12Z,15Z)); PIP2(18:1(9Z)/20:1(11Z)); PIP2(18:1(9Z)/20:3(5Z,8Z,11Z)); PIP2(18:1(9Z)/20:3(8Z,11Z,14Z)); PIP2(18:1(9Z)/20:4(5Z,8Z,11Z,14Z)); PIP2(18:1(9Z)/20:4(8Z,11Z,14Z,17Z)); PIP2(18:2(9Z,12Z)/16:0); PIP2(18:2(9Z,12Z)/18:0); PIP2(18:2(9Z,12Z)/18:1(11Z)); PIP2(18:2(9Z,12Z)/18:1(9Z)); PIP2(18:2(9Z,12Z)/18:2(9Z,12Z)); PIP2(18:2(9Z,12Z)/20:0); PIP2(18:2(9Z,12Z)/20:1(11Z)); PIP2(18:2(9Z,12Z)/20:2(11Z,14Z)); PIP2(18:2(9Z,12Z)/20:3(5Z,8Z,11Z)); PIP2(18:2(9Z,12Z)/20:3(8Z,11Z,14Z)); PIP2(18:3(6Z,9Z,12Z)/18:0); PIP2(18:3(6Z,9Z,12Z)/18:1(11Z)); PIP2(18:3(6Z,9Z,12Z)/18:1(9Z)); PIP2(18:3(9Z,12Z,15Z)/18:0); PIP2(18:3(9Z,12Z,15Z)/18:1(11Z)); PIP2(18:3(9Z,12Z,15Z)/18:1(9Z)); PIP2(20:0/18:2(9Z,12Z)); PIP2(20:1(11Z)/16:0); PIP2(20:1(11Z)/18:1(11Z)); PIP2(20:1(11Z)/18:1(9Z)); PIP2(20:1(11Z)/18:2(9Z,12Z)); PIP2(20:2(11Z,14Z)/16:0); PIP2(20:2(11Z,14Z)/18:0); PIP2(20:2(11Z,14Z)/18:2(9Z,12Z)); PIP2(20:3(5Z,8Z,11Z)/16:0); PIP2(20:3(5Z,8Z,11Z)/18:0); PIP2(20:3(5Z,8Z,11Z)/18:1(11Z)); PIP2(20:3(5Z,8Z,11Z)/18:1(9Z)); PIP2(20:3(5Z,8Z,11Z)/18:2(9Z,12Z)); PIP2(20:3(8Z,11Z,14Z)/16:0); PIP2(20:3(8Z,11Z,14Z)/18:0); PIP2(20:3(8Z,11Z,14Z)/18:1(11Z)); PIP2(20:3(8Z,11Z,14Z)/18:1(9Z)); PIP2(20:3(8Z,11Z,14Z)/18:2(9Z,12Z)); PIP2(20:4(5Z,8Z,11Z,14Z)/16:0); PIP2(20:4(5Z,8Z,11Z,14Z)/18:0); PIP2(20:4(5Z,8Z,11Z,14Z)/18:1(11Z)); PIP2(20:4(5Z,8Z,11Z,14Z)/18:1(9Z)); PIP2(20:4(8Z,11Z,14Z,17Z)/16:0); PIP2(20:4(8Z,11Z,14Z,17Z)/18:0); PIP2(20:4(8Z,11Z,14Z,17Z)/18:1(11Z)); PIP2(20:4(8Z,11Z,14Z,17Z)/18:1(9Z)); PIP2(22:2(13Z,16Z)/16:0); PIP2(22:3(10Z,13Z,16Z)/16:0); PIP2(22:3(10Z,13Z,16Z)/16:2(9Z,12Z)); PIP2(22:4(10Z,13Z,16Z,19Z)/16:0); PIP2(22:4(7Z,10Z,13Z,16Z)/16:0); PIP2(22:5(4Z,7Z,10Z,13Z,16Z)/16:0); PIP2(22:5(7Z,10Z,13Z,16Z,19Z)/16:0); PIP3(16:0/16:0); PIP3(16:0/16:1(9Z)); PIP3(16:0/18:1(11Z)); PIP3(16:0/18:1(9Z)); PIP3(18:0/16:1(9Z)); PIP3(18:0/18:1(11Z)); PIP3(18:0/18:1(9Z)); PIP3(18:1(11Z)/18:1(11Z)); PIP3(18:1(11Z)/18:1(9Z)); PIP3(18:1(11Z)/20:3(5Z,8Z,11Z)); PIP3(18:1(11Z)/20:3(8Z,11Z,14Z)); PIP3(18:1(9Z)/18:1(11Z)); PIP3(18:1(9Z)/18:1(9Z)); PIP3(18:1(9Z)/20:3(5Z,8Z,11Z)); PIP3(18:1(9Z)/20:3(8Z,11Z,14Z)); PIP3(18:2(9Z,12Z)/20:1(11Z)); Cer(d18:1/12:0); Cer(d18:1/18:1(9Z)); Cer(d18:1/16:0); Cer(d18:1/18:0); Cer(d18:1/20:0); Cer(d18:1/22:0); Cer(d18:1/24:1(15Z)); Cer(d18:1/26:0); Cer(d18:1/24:0); Cer(d18:1/25:0); Cer(t18:0/16:0); Cer(d18:1/23:0); Cer(d18:0/12:0); Cer(d18:0/14:0); Cer(d18:0/16:0); Cer(d18:0/18:0); Cer(d18:0/18:1(11Z)); Cer(d18:0/18:1(9Z)); Cer(d18:0/20:0); Cer(d18:0/22:0); Cer(d18:0/22:1(13Z)); Cer(d18:0/23:0); Cer(d18:0/24:0); Cer(d18:0/24:1(15Z)); Cer(d18:0/25:0); Cer(d18:0/26:0); Cer(d18:0/26:1(17Z)); Cer(d18:1/14:0); Cer(d18:1/18:1(11Z)); Cer(d18:1/22:1(13Z)); Sphingosine; Sphingosine 1-phosphate; Glucosylsphingosine; Galactosylsphingosine; Phytosphingosine; Phytosphingosine-1-P; Sphinganine; Sphinganine 1-phosphate; 3-Dehydrosphinganine; 3-O-Sulfogalactosylceramide (d18:1/24:0); Galabiosylceramide (d18:1/9Z-18:1); Galabiosylceramide (d18:1/16:0); Galabiosylceramide (d18:1/18:0); Galabiosylceramide (d18:1/20:0); Galabiosylceramide (d18:1/22:0); Galabiosylceramide (d18:1/24:1(15Z)); Galabiosylceramide (d18:1/26:1(17Z)); Galabiosylceramide (d18:1/26:0); Galabiosylceramide (d18:1/24:0); Galabiosylceramide (d18:1/25:0); LacCer(d18:1/12:0); LacCer(d18:1/24:1(15Z)); LacCer(d18:1/26:1(17Z)); LacCer(d18:1/26:0); LacCer(d18:1/25:0); Trihexosylceramide (d18:1/12:0); Trihexosylceramide (d18:1/9Z-18:1); Trihexosylceramide (d18:1/16:0); Trihexosylceramide (d18:1/18:0); Trihexosylceramide (d18:1/20:0); Trihexosylceramide (d18:1/22:0); Trihexosylceramide (d18:1/24:1(15Z)); Trihexosylceramide (d18:1/26:1(17Z)); Trihexosylceramide (d18:1/24:0); Trihexosylceramide (d18:1/25:0); Tetrahexosylceramide (d18:1/12:0); Tetrahexosylceramide (d18:1/9Z-18:1); Tetrahexosylceramide (d18:1/16:0); Tetrahexosylceramide (d18:1/18:0); Tetrahexosylceramide (d18:1/20:0); Tetrahexosylceramide (d18:1/22:0); Tetrahexosylceramide (d18:1/24:1(15Z)); Tetrahexosylceramide (d18:1/26:1(17Z)); Tetrahexosylceramide (d18:1/26:0); Tetrahexosylceramide (d18:1/24:0); Tetrahexosylceramide (d18:1/25:0); GlcCer(d18:1/12:0); GlcCer(d18:1/9Z-18:1); GlcCer(d18:1/16:0); GlcCer(d18:1/18:0); GlcCer(d18:1/20:0); GlcCer(d18:1/22:0); GlcCer(d18:1/24:1(15Z)); GlcCer(d18:1/26:1(17Z)); GlcCer(d18:1/26:0); GlcCer(d18:1/24:0); GlcCer(d18:1/25:0); LacCer(d18:1/16:0); Dihydroceramide; Galactosylceramide (d18:1/16:0); Galactosylceramide (d18:1/18:0); Galactosylceramide (d18:1/20:0); Galactosylceramide (d18:1/22:0); Galactosylceramide (d18:1/24:1(15Z)); Galactosylceramide (d18:1/26:1(17Z)); Galactosylceramide (d18:1/18:1(9Z)); LacCer(d18:1/18:0); Lactosyceramide (d18:1/18:1(9Z)); LacCer(d18:1/22:0); LacCer(d18:1/24:0); Inositol-P-ceramide; Mannosyl-diinositol-phosphorylceramide; Mannosyl-inositol-phosphorylceramide; 3-O-Sulfogalactosylceramide (d18:1/12:0); 3-O-Sulfogalactosylceramide (d18:1/14:0); 3-O-Sulfogalactosylceramide (d18:1/16:0); 3-O-Sulfogalactosylceramide (d18:1/18:0); 3-O-Sulfogalactosylceramide (d18:1/20:0); 3-O-Sulfogalactosylceramide (d18:1/22:0); 3-O-Sulfogalactosylceramide (d18:1/18:1(9Z)); 3-O-Sulfogalactosylceramide (d18:1/24:1(15Z)); 3-O-Sulfogalactosylceramide (d18:1/26:1(17Z)); Galactosylceramide (d18:1/12:0); Galactosylceramide (d18:1/14:0); SM(d18:1/18:0); SM(d18:0/16:0); SM(d18:1/16:0); SM(d16:1/24:1(15Z)); SM(d17:1/24:0); SM(d17:1/24:1(15Z)); SM(d18:1/24:0); SM(d18:1/26:0); SM(d19:1/24:1(15Z)); SM(d18:0/12:0); SM(d18:0/14:0); SM(d18:0/18:0); SM(d18:0/18:1(11Z)); SM(d18:0/18:1(9Z)); SM(d18:0/20:0); SM(d18:0/22:0); SM(d18:0/22:1(13Z)); SM(d18:0/23:0); SM(d18:0/24:0); SM(d18:0/24:1(15Z)); SM(d18:1/12:0); SM(d18:1/14:0); SM(d18:1/18:1(11Z)); SM(d18:1/18:1(9Z)); SM(d18:1/20:0); SM(d18:1/22:0); SM(d18:1/22:1(13Z))

Protein: Phosphatidylinositol N-acetylglucosaminyltransferase subunit Q (gene PIGQ, UniProt Q9BRB3, HMDBP00940, locus 16p13.3); also called N-acetylglucosamyl transferase component GPI1, PIG-Q, Phosphatidylinositol-glycan biosynthesis class Q protein (part 1 of 2)